One subsystem of 0_base (AuReMe/MeneVal), a genome-scale metabolic model of an organism or community that the file does not name: 34 reactions and 8 genes.
The model file names no subsystems; reactions are grouped by the subsystem or pathway that their identifiers have in BiGG, VMH, KEGG or MetaCyc, so a group may be only a fragment of its pathway.

reaction | equation | compartment | EC | gene rule | PMID
Long-chain-fatty-acid--CoA ligase | stearate + CoA + ATP → AMP + stearoyl-CoA + diphosphate | cytosol | - | (c2209) or (c3109) | -
Long-chain-fatty-acid--CoA ligase | CoA + laurate + ATP → diphosphate + lauroyl-CoA + AMP | cytosol | - | (c2209) or (c3109) | -
acetoacetyl-[acyl-carrier protein] reductase | NADPH + an acetoacetyl-[acp] + H+ → a (3R)-3-hydroxybutanoyl-[acp] + NADP+ | cytosol | - | c1187 | -
(3R)-3-hydroxybutanoyl-[acyl-carrier-protein] hydratase | a (3R)-3-hydroxybutanoyl-[acp] → H2O + a (2E)-but-2-enoyl-[acp] | cytosol | - | c1090 | -
crotonyl-[acp] reductase | a (2E)-but-2-enoyl-[acp] + NADH + H+ → NAD+ + a butanoyl-[acp] | cytosol | - | c1759 | -
3-oxo-hexanoyl-[acyl-carrier protein] synthase | a malonyl-[acp] + a butanoyl-[acp] + H+ → CO2 + a 3-oxohexanoyl-[acp] + a soluble [acyl-carrier protein] | cytosol | - | (c2869) or (c1360) or (c1365) | -
3-hydroxyhexanoyl-[acyl-carrier protein] reductase | NADPH + a 3-oxohexanoyl-[acp] + H+ → NADP+ + a (3R)-3-hydroxyhexanoyl-[acp] | cytosol | - | c1187 | -
3-hydroxydecanoyl-[acyl-carrier-protein] dehydratase | a (3R)-3-hydroxyhexanoyl-[acp] → H2O + a (2E)-hex-2-enoyl-[acp] | cytosol | - | c1090 | -
trans hex-2-enoyl-[acp]-reductase | H+ + a (2E)-hex-2-enoyl-[acp] + NADH → a hexanoyl-[acp] + NAD+ | cytosol | - | c1759 | -
3-oxo-octanoyl-[acyl-carrier protein] synthase | a hexanoyl-[acp] + a malonyl-[acp] + H+ → CO2 + a 3-oxooctanoyl-[acp] + a soluble [acyl-carrier protein] | cytosol | - | (c2869) or (c1360) or (c1365) | -
3-oxo-octanoyl-[acyl-carrier protein] reductase | H+ + a 3-oxooctanoyl-[acp] + NADPH → NADP+ + a (3R)-3-hydroxyoctanoyl-[acp] | cytosol | - | c1187 | -
3-hydroxydecanoyl-[acyl-carrier-protein] dehydratase | a (3R)-3-hydroxyoctanoyl-[acp] → H2O + a (2E)-oct-2-enoyl-[acp] | cytosol | - | c1090 | -
trans oct-2-enoyl-[acp] reductase | H+ + NADH + a (2E)-oct-2-enoyl-[acp] → NAD+ + an octanoyl-[acp] | cytosol | - | c1759 | -
3-oxo-decanoyl-[acyl-carrier protein] synthase | H+ + a malonyl-[acp] + an octanoyl-[acp] → a 3-oxodecanoyl-[acp] + a soluble [acyl-carrier protein] + CO2 | cytosol | - | (c1365) or (c2869) or (c1360) | -
3-oxo-decanoyl-[acyl-carrier protein] reductase | a 3-oxodecanoyl-[acp] + H+ + NADPH → a (3R)-3-hydroxydecanoyl-[acp] + NADP+ | cytosol | - | c1187 | -
3-hydroxydecanoyl-[acyl-carrier-protein] dehydratase | a (3R)-3-hydroxydecanoyl-[acp] → H2O + a (2E)-dec-2-enoyl-[acp] | cytosol | - | c1090 | -
trans-Δ2-decenoyl-[acp]-reductase | a (2E)-dec-2-enoyl-[acp] + NADH + H+ → a decanoyl-[acyl-carrier protein] + NAD+ | cytosol | - | c1759 | -
3-oxo-dodecanoyl-[acyl-carrier protein] synthase | a malonyl-[acp] + a decanoyl-[acyl-carrier protein] + H+ → a 3-oxododecanoyl-[acp] + CO2 + a soluble [acyl-carrier protein] | cytosol | - | (c2869) or (c1360) or (c1365) | -
3-oxo-dodecanoyl-[acyl-carrier protein] reductase | NADPH + a 3-oxododecanoyl-[acp] + H+ → NADP+ + a (3R)-3-hydroxydodecanoyl-[acp] | cytosol | - | c1187 | -
3-hydroxydecanoyl-[acyl-carrier-protein] dehydratase | a (3R)-3-hydroxydodecanoyl-[acp] → H2O + a (2E)-dodec-2-enoyl-[acp] | cytosol | - | c1090 | -
trans dodec-2-enoyl-[acp] reductase | NADH + a (2E)-dodec-2-enoyl-[acp] + H+ → NAD+ + a dodecanoyl-[acp] | cytosol | - | c1759 | -
3-oxoacyl-[acyl-carrier-protein] synthase I | H+ + a dodecanoyl-[acp] + a malonyl-[acp] → CO2 + a 3-oxotetradecanoyl-[acp] + a soluble [acyl-carrier protein] | cytosol | - | (c1360) or (c1365) or (c2869) | -
3-oxo-meristoyl-[acyl-carrier protein] reductase | NADPH + a 3-oxotetradecanoyl-[acp] + H+ → NADP+ + a (3R)-3-hydroxytetradecanoyl-[acp] | cytosol | - | c1187 | -
3-hydroxydecanoyl-[acyl-carrier-protein] dehydratase | a (3R)-3-hydroxytetradecanoyl-[acp] → H2O + a (2E)-tetradec-2-enoyl-[acp] | cytosol | - | c1090 | -
trans tetradec-2-enoyl-[acp] reductase | NADH + a (2E)-tetradec-2-enoyl-[acp] + H+ → NAD+ + a myristoyl-[acp] | cytosol | - | c1759 | -
3-oxo-palmitoyl-[acyl-carrier protein] synthase | a myristoyl-[acp] + a malonyl-[acp] + H+ → CO2 + a 3-oxohexadecanoyl-[acp] + a soluble [acyl-carrier protein] | cytosol | - | (c2869) or (c1360) or (c1365) | -
3-oxo-palmitoyl-[acyl-carrier protein] reductase | a 3-oxohexadecanoyl-[acp] + NADPH + H+ → NADP+ + a (3R)-3-hydroxyhexadecanoyl-[acp] | cytosol | - | c1187 | -
3-hydroxydecanoyl-[acyl-carrier-protein] dehydratase | a (3R)-3-hydroxyhexadecanoyl-[acp] → a (2E)-hexadec-2-enoyl-[acp] + H2O | cytosol | - | c1090 | -
trans hexadecenoyl-[acp] reductase | NADH + a (2E)-hexadec-2-enoyl-[acp] + H+ → NAD+ + a palmitoyl-[acp] | cytosol | - | c1759 | -
3-oxo-stearoyl-[acyl-carrier protein] synthase | a malonyl-[acp] + a palmitoyl-[acp] + H+ → CO2 + a 3-oxooctadecanoyl-[acp] + a soluble [acyl-carrier protein] | cytosol | - | (c2869) or (c1360) or (c1365) | -
3-oxo-stearoyl-[acyl-carrier protein] reductase | NADPH + a 3-oxooctadecanoyl-[acp] + H+ → NADP+ + a (3R)-3-hydroxyoctadecanoyl-[acp] | cytosol | - | c1187 | -
3-hydroxydecanoyl-[acyl-carrier-protein] dehydratase | a (3R)-3-hydroxyoctadecanoyl-[acp] → H2O + a (2E)-octadec-2-enoyl-[acp] | cytosol | - | c1090 | -
trans-octadec-2-enoyl-[acyl-carrier-protein] reductase | NADH + a (2E)-octadec-2-enoyl-[acp] + H+ → NAD+ + a stearoyl-[acp] | cytosol | - | c1759 | -
Long-chain-fatty-acid--CoA ligase | palmitate + CoA + ATP → AMP + diphosphate + palmitoyl-CoA | cytosol | - | (c2209) or (c3109) | -

Genes: c1090, c2209, c3109, c1187, c2869, c1360, c1365, c1759

Subsystem: superpathway of fatty acid biosynthesis II (plant)